# Cardiolipin Biosynthesis CL(a-13:0/i-16:0/i-15:0/18:2(9Z,11Z)) (SMP0046706, PW047612)

Organism: Homo sapiens
Category: Disease

## Description
Cardiolipin (CL) is an important component of the inner mitochondrial membrane where it constitutes about 20% of the total lipid composition. It is essential for the optimal function of numerous enzymes that are involved in mitochondrial energy metabolism. (Wikipedia) Cardiolipin biosynthesis occurs mainly in the mitochondria, but there also exists an alternative synthesis route for CDP-diacylglycerol that takes place in the endoplasmic reticulum. This second route may supplement this pathway. All membrane-localized enzymes are coloured dark green in the image. First, dihydroxyacetone phosphate (or glycerone phosphate) from glycolysis is used by the cytosolic enzyme glycerol-3-phosphate dehydrogenase [NAD(+)] to synthesize sn-glycerol 3-phosphate. Second, the mitochondrial outer membrane enzyme glycerol-3-phosphate acyltransferase esterifies an acyl-group to the sn-1 position of sn-glycerol 3-phosphate to form 1-acyl-sn-glycerol 3-phosphate (lysophosphatidic acid or LPA). Third, the enzyme 1-acyl-sn-glycerol-3-phosphate acyltransferase converts LPA into phosphatidic acid (PA or 1,2-diacyl-sn-glycerol 3-phosphate) by esterifying an acyl-group to the sn-2 position of the glycerol backbone. PA is then transferred to the inner mitochondrial membrane to continue cardiolipin synthesis. Fourth, magnesium-dependent phosphatidate cytidylyltransferase catalyzes the conversion of PA into CDP-diacylglycerol. Fifth, CDP-diacylglycerol--glycerol-3-phosphate 3-phosphatidyltransferase synthesizes phosphatidylglycerophosphate (PGP). Sixth, phosphatidylglycerophosphatase and protein-tyrosine phosphatase dephosphorylates PGP to form phosphatidylglycerol (PG). Last, cardiolipin synthase catalyzes the synthesis of cardiolipin by transferring a phosphatidyl group from a second CDP-diacylglycerol to PG. It requires a divalent metal cation cofactor. Newly synthesized cardiolipins undergo remodeling, a process carried out by the enzyme tafazzin. A mutated tafazzin gene disrupts this post-synthetic remodeling and causes Barth syndrome (BTHS), an X-linked human disease (PMID: 16973164). BTHS patients seem to lack acyl specificity and consequently, many potential cardiolipin species can exist (PMID: 16226238).

## Proteins
Phosphatidate cytidylyltransferase 2 (CDS2, O95674); Cardiolipin synthase (CRLS1, Q9UJA2); CDP-diacylglycerol--glycerol-3-phosphate 3-phosphatidyltransferase, mitochondrial (PGS1, Q32NB8); Glycerol-3-phosphate acyltransferase 1, mitochondrial (GPAM, Q9HCL2); Glycerol-3-phosphate dehydrogenase [NAD(+)], cytoplasmic (GPD1, P21695); Phosphatidylglycerophosphatase and protein-tyrosine phosphatase 1 (PTPMT1, Q8WUK0); 1-acyl-sn-glycerol-3-phosphate acyltransferase epsilon (AGPAT5, Q9NUQ2)

## Metabolites
Anteisotridecanoyl-CoA; CDP-DG(a-13:0/i-16:0); CDP-DG(i-15:0/18:2(9Z,11Z)); CL(a-13:0/i-16:0/i-15:0/18:2(9Z,11Z)); Coenzyme A; Cytidine monophosphate; Cytidine triphosphate; Dihydroxyacetone phosphate; Glycerol 3-phosphate; Hydrogen Ion; Isohexadecanoyl-CoA; LPA(a-13:0/0:0); NAD; NADH; PA(a-13:0/i-16:0); PG(a-13:0/i-16:0); PGP(a-13:0/i-16:0); Phosphate; Pyrophosphate; Water

## Reactions
1. NADH + Dihydroxyacetone phosphate + Hydrogen Ion => NAD + Glycerol 3-phosphate; catalyst: Glycerol-3-phosphate dehydrogenase [NAD(+)], cytoplasmic (GPD1)
2. Anteisotridecanoyl-CoA + Glycerol 3-phosphate => Coenzyme A + LPA(a-13:0/0:0); catalyst: Glycerol-3-phosphate acyltransferase 1, mitochondrial (GPAM)
3. Isohexadecanoyl-CoA + LPA(a-13:0/0:0) => Coenzyme A + PA(a-13:0/i-16:0); catalyst: 1-acyl-sn-glycerol-3-phosphate acyltransferase epsilon (AGPAT5)
4. Cytidine triphosphate + PA(a-13:0/i-16:0) => CDP-DG(a-13:0/i-16:0) + Pyrophosphate; catalyst: Phosphatidate cytidylyltransferase 2 (CDS2); EC 2.7.7.41
5. CDP-DG(a-13:0/i-16:0) + Glycerol 3-phosphate => Cytidine monophosphate + PGP(a-13:0/i-16:0); catalyst: CDP-diacylglycerol--glycerol-3-phosphate 3-phosphatidyltransferase, mitochondrial (PGS1); EC 2.7.8.5
6. Water + PGP(a-13:0/i-16:0) => Phosphate + PG(a-13:0/i-16:0); catalyst: Phosphatidylglycerophosphatase and protein-tyrosine phosphatase 1 (PTPMT1)
7. CDP-DG(i-15:0/18:2(9Z,11Z)) + PG(a-13:0/i-16:0) => Cytidine monophosphate + CL(a-13:0/i-16:0/i-15:0/18:2(9Z,11Z)); catalyst: Cardiolipin synthase (CRLS1)

## Linked pathways
Glycolysis via Dihydroxyacetone phosphate

## References
PMID 16678169, PMID 21173190, PMID 22409430, PMID 18238778, PMID 16460752, PMID 24549054, PMID 7772607, PMID 14702039, PMID 17974005